EMBL GEMs Paraprevotella xylaniphila YIT 11841: Nucleotide Salvage Pathway
Organism: Paraprevotella xylaniphila YIT 11841
91 reactions and 39 genes.
The model file names no subsystems; reactions are grouped by the subsystem or pathway that their identifiers have in BiGG, VMH, KEGG or MetaCyc, so a group may be only a fragment of its pathway.

reaction | equation | compartment | EC | gene rule | PMID
ADK1: Adenylate kinase | AMP + ATP <=> 2 ADP | cytosol | 2.7.4.3 | E0E47_RS07185 | -
ADK3: Adentylate kinase (GTP) | AMP + GTP <=> ADP + GDP | cytosol | 2.7.4.4 | gmk or E0E47_RS07185 | -
AMPN: AMP nucleosidase | AMP + H2O => Adenine + Alpha-D-Ribose 5-phosphate | cytosol | 3.2.2.4 | WP_008627401.1 | -
ADPT: Adenine phosphoribosyltransferase | Adenine + 5-Phospho-alpha-D-ribose 1-diphosphate => AMP + Diphosphate | cytosol | 2.4.2.8 | E0E47_RS12000 | -
PUNP1: Purine-nucleoside phosphorylase (Adenosine) | Adenosine + Phosphate <=> Adenine + Alpha-D-Ribose 1-phosphate | cytosol | 2.4.2.1 | WP_040602879.1 | -
PUNP2: Purine-nucleoside phosphorylase (Deoxyadenosine) | Deoxyadenosine + Phosphate <=> 2-Deoxy-D-ribose 1-phosphate + Adenine | cytosol | 2.4.2.1 | WP_040602879.1 | -
DURIPP: Deoxyuridine phosphorylase | Deoxyuridine + Phosphate <=> 2-Deoxy-D-ribose 1-phosphate + Uracil | cytosol | 2.4.2.4 | WP_040602879.1 | -
PUNP4: Purine-nucleoside phosphorylase (Deoxyguanosine) | Deoxyguanosine + Phosphate <=> 2-Deoxy-D-ribose 1-phosphate + Guanine | cytosol | 2.4.2.4 | WP_040602879.1 | -
PUNP6: Purine-nucleoside phosphorylase (Deoxyinosine) | Deoxyinosine + Phosphate <=> 2-Deoxy-D-ribose 1-phosphate + Hypoxanthine | cytosol | 2.4.2.4 | WP_040602879.1 | -
TMDPP: Thymidine phosphorylase | Phosphate + Thymidine <=> 2-Deoxy-D-ribose 1-phosphate + Thymine | cytosol | 2.4.2.4 | - | -
HXPRT: Hypoxanthine phosphoribosyltransferase (Hypoxanthine) | Hypoxanthine + 5-Phospho-alpha-D-ribose 1-diphosphate => IMP + Diphosphate | cytosol | 2.4.2.8 | hpt | -
NTD11: 5'-nucleotidase (IMP) | H2O + IMP => Inosine + Phosphate | cytosol | 3.1.3.5 | WP_008628370.1 or WP_008629781.1 | -
PUNP5: Purine-nucleoside phosphorylase (Inosine) | Inosine + Phosphate <=> Hypoxanthine + Alpha-D-Ribose 1-phosphate | cytosol | 2.4.2.15 | WP_040602879.1 | -
PUNP3: Purine-nucleoside phosphorylase (Guanosine) | Guanosine + Phosphate <=> Guanine + Alpha-D-Ribose 1-phosphate | cytosol | 2.4.2.15 | WP_040602879.1 | -
GUAD: Guanine deaminase | Guanine + H+ + H2O => Ammonium + Xanthine | cytosol | 3.5.4.3 | WP_008625193.1 | -
PUNP7: Purine-nucleoside phosphorylase (Xanthosine) | Phosphate + Xanthosine <=> Alpha-D-Ribose 1-phosphate + Xanthine | cytosol | 2.4.2.1 | WP_040602879.1 | -
PYNP2r: Pyrimidine-nucleoside phosphorylase (uracil) | Phosphate + Uridine <=> Alpha-D-Ribose 1-phosphate + Uracil | cytosol | 2.4.2.3 | WP_008630031.1 | -
UPPRT: Uracil phosphoribosyltransferase | 5-Phospho-alpha-D-ribose 1-diphosphate + Uracil => Diphosphate + UMP | cytosol | 2.4.2.9 | upp | -
NTD2: 5'-nucleotidase (UMP) | H2O + UMP => Phosphate + Uridine | cytosol | 3.1.3.5 | WP_008628370.1 or E0E47_RS04635 or WP_008629781.1 | -
URIK1: Uridine kinase  ATPUridine | ATP + Uridine => ADP + H+ + UMP | cytosol | 2.7.1.48 | WP_008627790.1 or WP_087944060.1 | -
UMPK: UMP kinase | ATP + UMP <=> ADP + UDP | cytosol | 2.7.4.4 | pyrH or WP_008629837.1 | -
URIK2: Uridine kinase (GTP:Uridine) | GTP + Uridine => GDP + H+ + UMP | cytosol | 2.7.1.48 | WP_008627790.1 or WP_087944060.1 | -
XPPT: Xanthine phosphoribosyltransferase | 5-Phospho-alpha-D-ribose 1-diphosphate + Xanthine => Diphosphate + Xanthosine 5'-phosphate | cytosol | 2.4.2.8 | xpt | -
NTD10: 5'-nucleotidase (XMP) | H2O + Xanthosine 5'-phosphate => Phosphate + Xanthosine | cytosol | 3.1.3.5 | WP_008628370.1 or E0E47_RS04635 or WP_008629781.1 | -
GUAPRT: Guanine phosphoribosyltransferase | Guanine + 5-Phospho-alpha-D-ribose 1-diphosphate => GMP + Diphosphate | cytosol | 2.4.2.8 | E0E47_RS12000 or hpt | -
GK1: Guanylate kinase (GMP:ATP) | ATP + GMP <=> ADP + GDP | cytosol | 2.7.4.8 | gmk or WP_008629660.1 | -
NTD9: 5'-nucleotidase (GMP) | GMP + H2O => Guanosine + Phosphate | cytosol | 3.1.3.5 | WP_008628370.1 or E0E47_RS04635 or WP_008629781.1 | -
AP4AS: Ap4A synthetase | 2 ATP + H+ => P1,P4-Bis(5'-adenosyl) tetraphosphate + Diphosphate | cytosol | 2.7.7 | lysS | -
AP4AH: Ap4A hydrolase | P1,P4-Bis(5'-adenosyl) tetraphosphate + H2O => 2 ADP + 2 H+ | cytosol | 3.6.1.41 | E0E47_RS12295 | -
ATPHs: ATP amine hydrolysis (spontaneous) | ATP + H+ + H2O => ITP + Ammonium | cytosol | 3.5.4.18 | none (spontaneous) | -
ADK4: Adentylate kinase (ITP) | AMP + ITP <=> ADP + IDP | cytosol | - | E0E47_RS07185 | -
NTP10: Nucleoside-triphosphatase (ITP) | H2O + ITP => H+ + IDP + Phosphate | cytosol | 3.6.1.5 | rsgA | -
NTPP9: Nucleoside triphosphate pyrophosphorylase (itp) | H2O + ITP => H+ + IMP + Diphosphate | cytosol | 3.6.1.8 | mazG or WP_008628045.1 | -
CSND: Cytosine deaminase | Cytosine + H+ + H2O => Ammonium + Uracil | cytosol | 3.5.4.1 | E0E47_RS13845 | -
CYTK1: Cytidylate kinase (CMP) | ATP + CMP <=> ADP + CDP | cytosol | 2.7.4.25 | WP_008629837.1 | -
NDPK3: Nucleoside-diphosphate kinase (ATP:CDP) | ATP + CDP <=> ADP + CTP | cytosol | 2.7.4.6 | ndk | -
NTP5: Nucleoside-triphosphatase (CTP) | CTP + H2O => CDP + H+ + Phosphate | cytosol | 3.6.1.5 | WP_008628045.1 or rsgA | -
RNDR3: Ribonucleoside-diphosphate reductase (CDP) | CDP + Reduced thioredoxin => DCDP + H2O + Oxidized thioredoxin | cytosol | 1.17.4.1 | trxA or WP_008625640.1 | -
CYTK2: Cytidylate kinase (dCMP) | ATP + DCMP <=> ADP + DCDP | cytosol | 2.7.4.25 | WP_008629837.1 | -
NDPK7: Nucleoside-diphosphate kinase (ATP:dCDP) | ATP + DCDP <=> ADP + DCTP | cytosol | 2.7.4.6 | ndk | -
NTPP3: Nucleoside triphosphate pyrophosphorylase (dctp) | DCTP + H2O => DCMP + H+ + Diphosphate | cytosol | 3.6.1.65 | mazG | -
NTD3: 5'-nucleotidase (dCMP) | DCMP + H2O => Deoxycytidine + Phosphate | cytosol | 3.1.3.89 | E0E47_RS04635 or WP_008629781.1 | -
DCYTD: Deoxycytidine deaminase | Deoxycytidine + H+ + H2O => Deoxyuridine + Ammonium | cytosol | 3.5.4.5 | WP_008624036.1 | -
DURIK1: Deoxyuridine kinase (ATP:Deoxyuridine) | ATP + Deoxyuridine => ADP + DUMP + H+ | cytosol | 2.7.1.21 | WP_008629665.1 | -
NTD1: 5'-nucleotidase (dUMP) | DUMP + H2O => Deoxyuridine + Phosphate | cytosol | 3.1.3.89 | E0E47_RS04635 or WP_008629781.1 | -
TMDS: Thymidylate synthase | DUMP + 5,10-Methylenetetrahydrofolate => 7,8-Dihydrofolate + DTMP | cytosol | 2.1.1.45 | E0E47_RS15310 | -
DTMPK: DTMP kinase | ATP + DTMP <=> ADP + DTDP | cytosol | 2.7.4.9 | - | -
NDPK4: Nucleoside-diphosphate kinase (ATP:dTDP) | ATP + DTDP <=> ADP + DTTP | cytosol | 2.7.4.6 | ndk | -
NTPP7: Nucleoside triphosphate pyrophosphorylase (dttp) | DTTP + H2O => DTMP + H+ + Diphosphate | cytosol | 3.6.1.19 | mazG | -
NTD5: 5'-nucleotidase (dTMP) | DTMP + H2O => Phosphate + Thymidine | cytosol | 3.1.3.89 | E0E47_RS04635 or WP_008629781.1 | -
TMDK1: Thymidine kinase (ATP:thymidine) | ATP + Thymidine => ADP + DTMP + H+ | cytosol | 2.7.1.21 | WP_008629665.1 | -
URIDK2r: Uridylate kinase (dUMP) | ATP + DUMP <=> ADP + DUDP | cytosol | 2.7.4.9 | WP_008629837.1 | -
NDPK6: Nucleoside-diphosphate kinase (ATP:dUDP) | ATP + DUDP <=> ADP + DUTP | cytosol | 2.7.4.6 | ndk | -
DUTPDP: DUTP diphosphatase | DUTP + H2O => DUMP + H+ + Diphosphate | cytosol | 3.6.1.23 | dut | -
NTPP4: Nucleoside triphosphate pyrophosphorylase (ctp) | CTP + H2O => CMP + H+ + Diphosphate | cytosol | 3.6.1.8 | mazG | -
RNTR3: Ribonucleoside triphosphate reductase  CTP | CTP + Reduced thioredoxin => DCTP + H2O + Oxidized thioredoxin | cytosol | 1.17.4.2 | WP_008626579.1 | -
DGUNC: Diguanylate cyclase | 2 GTP => 2 Diphosphate + Cyclic diguanosine monophosphate | cytosol | - | WP_008623978.1 or WP_008626246.1 or WP_008628711.1 or WP_040602421.1 | -
GTPHs: GTP amine hydrolysis (spontaneous) | GTP + H+ + H2O => Ammonium + XTP | cytosol | - | none (spontaneous) | -
NTPP11: Nucleoside triphosphate pyrophosphorylase (xtp) | H2O + XTP => H+ + Diphosphate + Xanthosine 5'-phosphate | cytosol | 3.6.1.66 | WP_008628045.1 | -
LDGUNPD: Linear diguanylate phosphodiesterase | H2O + 5-Phosphoguanylyl(3->5)guanosine => 2 GMP + H+ | cytosol | - | - | -
NDPK1: Nucleoside-diphosphate kinase (ATP:GDP) | ATP + GDP <=> ADP + GTP | cytosol | 2.7.4.6 | ndk | -
NDPK2: Nucleoside-diphosphate kinase (ATP:UDP) | ATP + UDP <=> ADP + UTP | cytosol | 2.7.4.6 | ndk | -
NTPP8: Nucleoside triphosphate pyrophosphorylase (utp) | H2O + UTP => H+ + Diphosphate + UMP | cytosol | 3.6.1.8 | mazG | -
RNTR4: Ribonucleoside triphosphate reductase  UTP | Reduced thioredoxin + UTP => DUTP + H2O + Oxidized thioredoxin | cytosol | 1.17.4.2 | WP_008626579.1 | -
NNATr: Nicotinate-nucleotide adenylyltransferase | ATP + H+ + Nicotinate D-ribonucleotide <=> Deamino-NAD+ + Diphosphate | cytosol | 2.7.7.18 | WP_008625734.1 | -
NTD4: 5'-nucleotidase (CMP) | CMP + H2O => Cytidine + Phosphate | cytosol | 3.1.3.91 | WP_008628370.1 or E0E47_RS04635 or WP_008629781.1 | -
CYTD: Cytidine deaminase | Cytidine + H+ + H2O => Ammonium + Uridine | cytosol | 3.5.4.5 | WP_008624036.1 | -
CYTDK1: ATP:cytidine 5'-phosphotransferase | ATP + Cytidine => ADP + CMP + H+ | cytosol | 2.7.1.48 | WP_087944060.1 | -
CYTDK2: Cytidine kinase (GTP) | Cytidine + GTP => CMP + GDP + H+ | cytosol | 2.7.1.48 | WP_008627790.1 or WP_087944060.1 | -
NTD7: 5'-nucleotidase (AMP) | AMP + H2O => Adenosine + Phosphate | cytosol | 3.1.3.5 | WP_008628370.1 or E0E47_RS04635 or WP_008629781.1 | -
ADNK1: Adenosine kinase | Adenosine + ATP => ADP + AMP + H+ | cytosol | 2.7.1.74 | E0E47_RS07185 | -
NTP3: Nucleoside-triphosphatase (GTP) | GTP + H2O => GDP + H+ + Phosphate | cytosol | 3.6.5.6 | WP_008628045.1 or rsgA | -
NTPP2: Nucleoside triphosphate pyrophosphorylase (gtp) | GTP + H2O => GMP + H+ + Diphosphate | cytosol | 3.6.1.8 | mazG | -
NTPP6: Nucleoside triphosphate pyrophosphorylase (atp) | ATP + H2O => AMP + H+ + Diphosphate | cytosol | 3.6.1.8 | mazG | -
RNDR1: Ribonucleoside-diphosphate reductase (ADP) | ADP + Reduced thioredoxin => DADP + H2O + Oxidized thioredoxin | cytosol | 1.17.4.1 | trxA or WP_008625640.1 | -
DADK: Deoxyadenylate kinase | ATP + DAMP <=> ADP + DADP | cytosol | 2.7.4.3 | E0E47_RS08000 or E0E47_RS07185 | -
NDPK8: Nucleoside-diphosphate kinase (ATP:dADP) | ATP + DADP <=> ADP + DATP | cytosol | 2.7.4.6 | ndk | -
DATPHs: DATP amine hydrolysis (spontaneous) | DATP + H+ + H2O => DITP + Ammonium | cytosol | - | none (spontaneous) | -
NTPP10: Nucleoside triphosphate pyrophosphorylase (ditp) | DITP + H2O => DIMP + H+ + Diphosphate | cytosol | 3.6.1.66 | mazG or WP_008628045.1 | -
NTD12: 5'-nucleotidase (dIMP) | DIMP + H2O => Deoxyinosine + Phosphate | cytosol | - | - | -
NTPP5: Nucleoside triphosphate pyrophosphorylase (datp) | DATP + H2O => DAMP + H+ + Diphosphate | cytosol | 3.6.1.19 | mazG | -
NTD6: 5'-nucleotidase (dAMP) | DAMP + H2O => Deoxyadenosine + Phosphate | cytosol | 3.1.3.89 | E0E47_RS04635 or WP_008629781.1 | -
RNDR2: Ribonucleoside-diphosphate reductase (GDP) | GDP + Reduced thioredoxin => DGDP + H2O + Oxidized thioredoxin | cytosol | 1.17.4.1 | trxA or WP_008625640.1 | -
DGK1: Deoxyguanylate kinase (dGMP:ATP) | ATP + DGMP <=> ADP + DGDP | cytosol | 2.7.4.8 | gmk or WP_008629660.1 | -
NDPK5: Nucleoside-diphosphate kinase (ATP:dGDP) | ATP + DGDP <=> ADP + DGTP | cytosol | 2.7.4.6 | ndk | -
NTPP1: Nucleoside triphosphate pyrophosphorylase (dgtp) | DGTP + H2O => DGMP + H+ + Diphosphate | cytosol | 3.6.1.19 | mazG | -
NTD8: 5'-nucleotidase (dGMP) | DGMP + H2O => Deoxyguanosine + Phosphate | cytosol | 3.1.3.89 | E0E47_RS04635 or WP_008629781.1 | -
NTPTP1: Nucleoside triphosphate tripolyhydrolase | DGTP + H2O => Deoxyguanosine + Inorganic triphosphate | cytosol | 3.1.5.1 | WP_008629010.1 | -
RNDR4: Ribonucleoside-diphosphate reductase (UDP) | Reduced thioredoxin + UDP => DUDP + H2O + Oxidized thioredoxin | cytosol | 1.17.4.1 | trxA or WP_008625640.1 | -
RNTR1: Ribonucleoside triphosphate reductase  ATP | ATP + Reduced thioredoxin => DATP + H2O + Oxidized thioredoxin | cytosol | 1.17.4.2 | WP_008626579.1 | -
RNTR2: Ribonucleoside triphosphate reductase  GTP | GTP + Reduced thioredoxin => DGTP + H2O + Oxidized thioredoxin | cytosol | 1.17.4.2 | WP_008626579.1 | -